One subsystem of blankName (saracardoso/Metabolic_Models), a genome-scale metabolic model of Homo sapiens: 17 reactions and 33 genes.

reaction | equation | compartment | EC | gene rule | PMID
MAR03933 | formylglutathione + H+ + NADH ⇌ hydroxymethylglutathione + NAD+ | cytosol | 1.1.1.284 | ADH5 | 18288723
MAR03937 | formylglutathione + H2O → formate + GSH + H+ | cytosol | 3.1.2.12 | ESD | 18288723
MAR04116 | 2 GSH + H2O2 → GSSG + 2 H2O | cytosol | 1.11.1.9, 1.11.1.15 | GPX7 or PRDX1 or PRDX6 or PRDX5 or GPX8 or PRDX3 or GPX4 or PRDX2 or GPX2 or GPX6 or GPX3 or GPX5 or GPX1 | 12427732, 2229017, 25178, 28781, 4209402, 6882790, 7437054 Closed in the default model.
MAR03868 | GSSG + H+ + NADH → 2 GSH + NAD+ | cytosol | 1.8.1.7 | GSR | 10781871, 12821209, 237878, 31912, 4380255, 8981046, 9621574
MAR04175 | GSH + H2O → cys-gly + glutamate | cytosol | 2.3.2.2, 3.4.11.4 | GGT5 or GGT1 or GGTLC2 or GGT7 or GGT2P or GGT6 or GGTLC3 | 1968061, 3511062 Closed in the default model.
MAR04328 | cys-gly + H2O → cysteine + glycine | cytosol | 3.4.11.1, 3.4.11.2 | LAP3 or NPEPPS or ANPEP | 16189153, 9751082 Closed in the default model.
MAR04324 | ATP + cysteine + glutamate → ADP + gamma-glutamyl-cysteine + H+ + Pi | cytosol | 6.3.2.2 | GCLC and GCLM | 10218110, 10978506
MAR04326 | ATP + gamma-glutamyl-cysteine + glycine → ADP + GSH + H+ + Pi | cytosol | 6.3.2.3 | GSS | 10978506, 11080313, 2888673
MAR08769 | alanine [cytosol] + GSH [cytosol] → (5-L-glutamyl)-L-amino acid [extracellular] + cys-gly [extracellular] | several | 2.3.2.2 | GGT5 or GGT1 or GGTLC2 or GGT7 or GGT2P or GGTLC1 or GGT6 | - Closed in the default model.
MAR08770 | (5-L-glutamyl)-L-amino acid [extracellular] → 5-oxoproline [cytosol] + alanine [cytosol] | several | 2.3.2.4 | GGCT or GGACT | - Closed in the default model.
MAR03889 | 5-oxoproline + ATP + 2 H2O → ADP + glutamate + H+ + Pi | cytosol | 3.5.2.9 | OPLAH | 10078874, 9516961 Closed in the default model.
MAR04329 | cys-gly + H2O → cysteine + glycine | extracellular | 3.4.11.1, 3.4.11.2 | LAP3 or NPEPPS or ANPEP | 16189153, 9751082 Closed in the default model.
MAR04708 | gamma-glutamyl-cysteine → 5-oxoproline + cysteine | cytosol | 2.3.2.4 | GGCT or GGACT | 6137189
MAR04120 | 2 GSH + H2O2 → GSSG + 2 H2O | extracellular | 1.11.1.9, 1.11.1.15 | GPX7 or PRDX1 or PRDX6 or PRDX5 or GPX8 or PRDX3 or GPX4 or PRDX2 or GPX2 or GPX6 or GPX3 or GPX5 or GPX1 | 12427732, 2229017, 25178, 28781, 4209402, 6882790, 7437054 Closed in the default model.
MAR04176 | GSH + H2O → cys-gly + glutamate | extracellular | 2.3.2.2, 3.4.11.4 | GGT5 or GGT1 or GGTLC2 or GGT7 or GGT2P or GGT6 or GGTLC3 | 1968061, 3511062
MAR03869 | GSSG + H+ + NADH → 2 GSH + NAD+ | mitochondria | 1.8.1.7 | GSR | 10781871, 12821209, 237878, 31912, 4380255, 8981046, 9621574
MAR04121 | 2 GSH + H2O2 → GSSG + 2 H2O | mitochondria | 1.11.1.9, 1.11.1.15 | GPX7 or PRDX1 or PRDX6 or PRDX5 or GPX8 or PRDX3 or GPX4 or PRDX2 or GPX2 or GPX6 or GPX3 or GPX5 or GPX1 | 12427732, 2229017, 25178, 28781, 4209402, 6882790, 7437054 Closed in the default model.

Genes: GSR, OPLAH, ADH5, ESD, GPX7, PRDX1, PRDX6, PRDX5, GPX8, PRDX3, GPX4, PRDX2, GPX2, GPX6, GPX3, GPX5, GPX1, GGT5, GGT1, GGTLC2, GGT7, GGT2P, GGT6, GGTLC3, GCLC, GCLM, GSS, LAP3, NPEPPS, ANPEP, GGCT, GGACT, GGTLC1

Subsystem: Glutathione metabolism